One subsystem of SRR9219986.asm1 (Gibbons-Lab/2021_microbiome_course_data), a genome-scale metabolic model of an organism or community that the file does not name: 6 reactions and 9 genes.
The model file names no subsystems; reactions are grouped by the subsystem or pathway that their identifiers have in BiGG, VMH, KEGG or MetaCyc, so a group may be only a fragment of its pathway.

1. Iron transport from ferric dicitrate via ABC system  periplasm
   ATP [cytosol] + Fe(III)dicitrate [periplasm] + H2O [cytosol] => ADP [cytosol] + Fe(III)dicitrate [cytosol] + H+ [cytosol] + Phosphate [cytosol]
   Genes: k141_221_17 or (k141_105_12 and k141_105_13)

2. Ferric dicitrate reductase  fmn
   2 Fe(III)dicitrate + Reduced FMN => 4 Citrate + 2 Fe2+ + FMN C17H19N4O9P + 2 H+  (cytosol)
   Genes: k141_77_56

3. Ferrypioverdine  Pputida specific  Ton dependent transport
   Ferrypyoverdine P putida KT2440 specific [extracellular space] + H+ [periplasm] => Ferrypyoverdine P putida KT2440 specific [periplasm] + H+ [cytosol]
   Genes: k141_223_58 and k141_33_60 and k141_33_61

4. Ferrypyoverdine  dissociation reduction  Pputida specific
   2 Ferrypyoverdine P putida KT2440 specific + Reduced pyrroloquinoline-quinone <=> 2 Fe2+ + 2 H+ + Pyrroloquinoline-quinone + 2 Pyoverdine P putida specific  (periplasm)

5. Pyoverdine export system
   ATP [cytosol] + H2O [cytosol] + Pyoverdine P putida specific [periplasm] => ADP [cytosol] + H+ [cytosol] + Phosphate [cytosol] + Pyoverdine P putida specific [extracellular space]
   Genes: k141_27_42 and k141_54_29

6. Ferripyoverdine complex formation  P putida KT2440 specific
   Iron (Fe3+) + Pyoverdine P putida specific <=> Ferrypyoverdine P putida KT2440 specific  (extracellular space)
   Genes: none (spontaneous)

Subsystem: Iron uptake and metabolism